Pathway: Valine, leucine and isoleucine biosynthesis - Vibrio sp. VB16
KEGG pathway viv00290
Organism: Vibrio sp. VB16 (Prokaryotes > Bacteria > other Gammaproteobacteria > Vibrio)
Projected from a reference pathway through KEGG orthologs, so not all of it need apply to this organism.
Only part of this genome's gene assignments is listed here.
Class: Metabolism > Amino acid metabolism

## Reactions
* Pyruvate => (S)-2-Acetolactate. (S)-2-Acetolactate + CO2 <=> 2 Pyruvate (R00226, EC 2.2.1.6). Catalysed by acetolactate synthase I/III small subunit: ilvN (IUZ65_014605).
* 2-Oxobutanoate => (S)-2-Aceto-2-hydroxybutanoate. Pyruvate + 2-Oxobutanoate <=> (S)-2-Aceto-2-hydroxybutanoate + CO2 (R08648, EC 2.2.1.6). Catalysed by acetolactate synthase I/III small subunit: ilvN.
* L-Threonine => 2-Oxobutanoate. L-Threonine <=> 2-Oxobutanoate + Ammonia (R00996, EC 4.3.1.19). Catalysed by threonine dehydratase: ilvA (IUZ65_016510).
* (R)-2-Methylmalate => 2-Methylmaleate. (R)-2-Methylmalate <=> 2-Methylmaleate + H2O (R03896, EC 4.2.1.35). Catalysed by 3-isopropylmalate/(R)-2-methylmalate dehydratase small subunit: leuD (IUZ65_001800).
* 2-Methylmaleate => D-erythro-3-Methylmalate. 2-Methylmaleate + H2O <=> D-erythro-3-Methylmalate (R03898, EC 4.2.1.35). Catalysed by 3-isopropylmalate/(R)-2-methylmalate dehydratase small subunit: leuD.
* D-erythro-3-Methylmalate => 2-Oxobutanoate. 2-Oxobutanoate + CO2 + NADH + H+ <=> D-erythro-3-Methylmalate + NAD+ (R00994, EC 1.1.1.85). Catalysed by 3-isopropylmalate dehydrogenase: leuB (IUZ65_001810).
* alpha-Isopropylmalate <=> 2-Isopropylmaleate. alpha-Isopropylmalate <=> 2-Isopropylmaleate + H2O (R03968, EC 4.2.1.33). Catalysed by 3-isopropylmalate/(R)-2-methylmalate dehydratase small subunit: leuD.
* (2R,3S)-3-Isopropylmalate <=> 2-Isopropylmaleate. (2R,3S)-3-Isopropylmalate <=> 2-Isopropylmaleate + H2O (R04001, EC 4.2.1.33). Catalysed by 3-isopropylmalate/(R)-2-methylmalate dehydratase small subunit: leuD.
* (2R,3S)-3-Isopropylmalate <=> (2S)-2-Isopropyl-3-oxosuccinate. (2R,3S)-3-Isopropylmalate + NAD+ <=> (2S)-2-Isopropyl-3-oxosuccinate + NADH + H+ (R04426, EC 1.1.1.85). Catalysed by 3-isopropylmalate dehydrogenase: leuB.

## Modules complete in this genome
* Isoleucine biosynthesis, threonine => 2-oxobutanoate => isoleucine (M00570)
